Steroid biosynthesis in an organism or community that the file does not name
Subsystem of mycoides_protein (tomstoten/bionetwork_project), a genome-scale metabolic model of an organism or community that the file does not name. It holds 3 reactions.
The model file names no subsystems; reactions are grouped by the subsystem or pathway that their identifiers have in BiGG, VMH, KEGG or MetaCyc, so a group may be only a fragment of its pathway.

1. (S)-2,3-Epoxysqualene mutase (cyclizing, cycloartenol-forming) (rxn02291_c), EC 5.4.99.8
   Squalene 2,3-oxide <-> Cycloartenol  (cytosol)

2. S-Adenosyl-L-methionine:zymosterol C-methyltransferase (rxn03063_c), EC 2.1.1.41
   S-Adenosyl-L-methionine + Zymosterol -> Fecosterol + S-Adenosyl-homocysteine + H+  (cytosol)

3. C-8 sterol isomerase (rxn07328_c)
   Fecosterol <-> Episterol  (cytosol)